Transport, periplasmatic in Escherichia coli MP021017 3 (part 5 of 6)
Subsystem of AGORA2 Escherichia coli MP021017 3, a genome-scale metabolic model of Escherichia coli MP021017 3, version 2.01. It holds 1155 reactions.

931. D-ribose diffusion extracellular to periplasm
   D-ribose [extracellular space] ⇌ D-ribose [periplasm]

932. D-ribose transport via ABC system, periplasmatic, EC 3.6.3.17
   ATP [cytosol] + Water [cytosol] + D-ribose [periplasm] → ADP [cytosol] + proton [cytosol] + hydrogenphosphate [cytosol] + D-ribose [cytosol]

933. D-ribose transport out via ABC system, periplasmatic
   ATP [cytosol] + Water [cytosol] + D-ribose [cytosol] → ADP [cytosol] + proton [cytosol] + hydrogenphosphate [cytosol] + D-ribose [periplasm]

934. SKF 104557 Carbamyl Glucuronide diffusion extracellular to periplasm
   SKF 104557 Carbamyl Glucuronide [extracellular space] ⇌ SKF 104557 Carbamyl Glucuronide [periplasm]

935. Glucuronate transport in via proton symport SKF 104557 Carbamyl Glucuronide, periplasmatic
   proton [periplasm] + SKF 104557 Carbamyl Glucuronide [periplasm] → proton [cytosol] + SKF 104557 Carbamyl Glucuronide [cytosol]

936. beta-glucuronidase reaction product export SKF 104557  (N-Despropyl Ropinirole), periplasmatic
   SKF 104557 (N-Despropyl Ropinirole) [cytosol] → SKF 104557 (N-Despropyl Ropinirole) [periplasm]

937. SKF 104557  (N-Despropyl Ropinirole) diffusion extracellular to periplasm
   SKF 104557 (N-Despropyl Ropinirole) [extracellular space] ⇌ SKF 104557 (N-Despropyl Ropinirole) [periplasm]

938. SKF 96990 Glucuronide diffusion extracellular to periplasm
   SKF 96990 Glucuronide [extracellular space] ⇌ SKF 96990 Glucuronide [periplasm]

939. Glucuronate transport in via proton symport SKF 96990 Glucuronide, periplasmatic
   proton [periplasm] + SKF 96990 Glucuronide [periplasm] → proton [cytosol] + SKF 96990 Glucuronide [cytosol]

940. beta-glucuronidase reaction product export SKF 96990, periplasmatic
   SKF 96990 [cytosol] → SKF 96990 [periplasm]

941. SKF 96990 diffusion extracellular to periplasm
   SKF 96990 [extracellular space] ⇌ SKF 96990 [periplasm]

942. SKF 89124 Glucuronide diffusion extracellular to periplasm
   SKF 89124 Glucuronide [extracellular space] ⇌ SKF 89124 Glucuronide [periplasm]

943. Glucuronate transport in via proton symport SKF 89124 Glucuronide, periplasmatic
   proton [periplasm] + SKF 89124 Glucuronide [periplasm] → proton [cytosol] + SKF 89124 Glucuronide [cytosol]

944. beta-glucuronidase reaction product export Hydroxy Ropinirole, periplasmatic
   Hydroxy Ropinirole [cytosol] → Hydroxy Ropinirole [periplasm]

945. Hydroxy Ropinirole diffusion extracellular to periplasm
   Hydroxy Ropinirole [extracellular space] ⇌ Hydroxy Ropinirole [periplasm]

946. rosuvastatin-glucuronide diffusion extracellular to periplasm
   rosuvastatin-glucuronide [extracellular space] ⇌ rosuvastatin-glucuronide [periplasm]

947. Glucuronate transport in via proton symport rosuvastatin-glucuronide, periplasmatic
   proton [periplasm] + rosuvastatin-glucuronide [periplasm] → proton [cytosol] + rosuvastatin-glucuronide [cytosol]

948. beta-glucuronidase reaction product export rosuvastatin, periplasmatic
   rosuvastatin [cytosol] → rosuvastatin [periplasm]

949. rosuvastatin diffusion extracellular to periplasm
   rosuvastatin [extracellular space] ⇌ rosuvastatin [periplasm]

950. R-6-Hydroxywarfarin Glucuronate diffusion extracellular to periplasm
   R-6-Hydroxywarfarin Glucuronate [extracellular space] ⇌ R-6-Hydroxywarfarin Glucuronate [periplasm]

951. Glucuronate transport in via proton symport R-6-Hydroxywarfarin Glucuronate, periplasmatic
   R-6-Hydroxywarfarin Glucuronate [periplasm] + proton [periplasm] → R-6-Hydroxywarfarin Glucuronate [cytosol] + proton [cytosol]

952. beta-glucuronidase reaction product export R-6-Hydroxywarfarin, periplasmatic
   R-6-Hydroxywarfarin [cytosol] → R-6-Hydroxywarfarin [periplasm]

953. R-6-Hydroxywarfarin diffusion extracellular to periplasm
   R-6-Hydroxywarfarin [extracellular space] ⇌ R-6-Hydroxywarfarin [periplasm]

954. R-7-Hydroxy Warfarin Glucuronate diffusion extracellular to periplasm
   R-7-Hydroxy Warfarin Glucuronate [extracellular space] ⇌ R-7-Hydroxy Warfarin Glucuronate [periplasm]

955. Glucuronate transport in via proton symport R-7-Hydroxy Warfarin Glucuronate, periplasmatic
   R-7-Hydroxy Warfarin Glucuronate [periplasm] + proton [periplasm] → R-7-Hydroxy Warfarin Glucuronate [cytosol] + proton [cytosol]

956. beta-glucuronidase reaction product export R-7-Hydroxywarfarin, periplasmatic
   R-7-Hydroxywarfarin [cytosol] → R-7-Hydroxywarfarin [periplasm]

957. R-7-Hydroxywarfarin diffusion extracellular to periplasm
   R-7-Hydroxywarfarin [extracellular space] ⇌ R-7-Hydroxywarfarin [periplasm]

958. R-8-Hydroxywarfarin Glucuronate diffusion extracellular to periplasm
   R-8-Hydroxywarfarin Glucuronate [extracellular space] ⇌ R-8-Hydroxywarfarin Glucuronate [periplasm]

959. Glucuronate transport in via proton symport R-8-Hydroxywarfarin Glucuronate, periplasmatic
   R-8-Hydroxywarfarin Glucuronate [periplasm] + proton [periplasm] → R-8-Hydroxywarfarin Glucuronate [cytosol] + proton [cytosol]

960. beta-glucuronidase reaction product export R-8-Hydroxywarfarin, periplasmatic
   R-8-Hydroxywarfarin [cytosol] → R-8-Hydroxywarfarin [periplasm]

961. R-8-Hydroxywarfarin diffusion extracellular to periplasm
   R-8-Hydroxywarfarin [extracellular space] ⇌ R-8-Hydroxywarfarin [periplasm]

962. Salicin diffusion extracellular to periplasm
   Salicin [extracellular space] ⇌ Salicin [periplasm]

963. salicin transport via PEP:Pyr PTS, periplasmatic
   Phosphoenolpyruvate [cytosol] + Salicin [periplasm] → Pyruvate [cytosol] + Salicin 6-phosphate [cytosol]

964. D-glucitol diffusion extracellular to periplasm
   D-glucitol [extracellular space] ⇌ D-glucitol [periplasm]

965. D sorbitol transport via PEPPyr PTS, periplasmatic
   Phosphoenolpyruvate [cytosol] + D-glucitol [periplasm] → Pyruvate [cytosol] + D-Sorbitol 6-phosphate [cytosol]

966. beta-glucuronidase reaction product export Sb-611855 (Intermediate Of M3), periplasmatic
   Sb-611855 (Intermediate Of M3) [cytosol] → Sb-611855 (Intermediate Of M3) [periplasm]

967. Sb-611855 (Intermediate Of M3) diffusion extracellular to periplasm
   Sb-611855 (Intermediate Of M3) [extracellular space] ⇌ Sb-611855 (Intermediate Of M3) [periplasm]

968. beta-glucuronidase reaction product export Sb_Y (Intermediate Of M4), periplasmatic
   Sb_Y (Intermediate Of M4) [cytosol] → Sb_Y (Intermediate Of M4) [periplasm]

969. Sb_Y (Intermediate Of M4) diffusion extracellular to periplasm
   Sb_Y (Intermediate Of M4) [extracellular space] ⇌ Sb_Y (Intermediate Of M4) [periplasm]

970. SCH 488128 diffusion extracellular to periplasm
   SCH 488128 [extracellular space] ⇌ SCH 488128 [periplasm]

971. Glucuronate transport in via proton symport SCH 488128, periplasmatic
   proton [periplasm] + SCH 488128 [periplasm] → proton [cytosol] + SCH 488128 [cytosol]

972. SCH 57871 Glucuronide diffusion extracellular to periplasm
   SCH 57871 Glucuronide [extracellular space] ⇌ SCH 57871 Glucuronide [periplasm]

973. Glucuronate transport in via proton symport SCH 57871 Glucuronide, periplasmatic
   proton [periplasm] + SCH 57871 Glucuronide [periplasm] → proton [cytosol] + SCH 57871 Glucuronide [cytosol]

974. beta-glucuronidase reaction product export SCH 57871, periplasmatic
   SCH 57871 [cytosol] → SCH 57871 [periplasm]

975. SCH 57871 diffusion extracellular to periplasm
   SCH 57871 [extracellular space] ⇌ SCH 57871 [periplasm]

976. selenite diffusion extracellular to periplasm
   selenite [extracellular space] ⇌ selenite [periplasm]

977. selenate diffusion extracellular to periplasm
   selenate [extracellular space] ⇌ selenate [periplasm]

978. D-serine diffusion extracellular to periplasm
   D-serine [extracellular space] ⇌ D-serine [periplasm]

979. d_Serine transport via proton symport, periplasmatic
   proton [periplasm] + D-serine [periplasm] ⇌ proton [cytosol] + D-serine [cytosol]

980. L-serine diffusion extracellular to periplasm
   L-serine [extracellular space] ⇌ L-serine [periplasm]

981. Major Facilitator (Mfs) Tcdb:2.A.18.8.1, periplasmatic
   proton [periplasm] + L-serine [periplasm] → proton [cytosol] + L-serine [cytosol]

982. Major Facilitator (Mfs) Tcdb:2.A.1.44.1, periplasmatic
   L-serine [periplasm] ⇌ L-serine [cytosol]

983. Nw 1689 Acyl Glucuronide diffusion extracellular to periplasm
   Nw 1689 Acyl Glucuronide [extracellular space] ⇌ Nw 1689 Acyl Glucuronide [periplasm]

984. Glucuronate transport in via proton symport Nw 1689 Acyl Glucuronide, periplasmatic
   proton [periplasm] + Nw 1689 Acyl Glucuronide [periplasm] → proton [cytosol] + Nw 1689 Acyl Glucuronide [cytosol]

985. beta-glucuronidase reaction product export Nw 1689 (N-Dealkylated Safinamide), periplasmatic
   Nw 1689 (N-Dealkylated Safinamide) [cytosol] → Nw 1689 (N-Dealkylated Safinamide) [periplasm]

986. Nw 1689 (N-Dealkylated Safinamide) diffusion extracellular to periplasm
   Nw 1689 (N-Dealkylated Safinamide) [extracellular space] ⇌ Nw 1689 (N-Dealkylated Safinamide) [periplasm]

987. Sulfathiazole Glucuronide diffusion extracellular to periplasm
   Sulfathiazole Glucuronide [extracellular space] ⇌ Sulfathiazole Glucuronide [periplasm]

988. Glucuronate transport in via proton symport Sulfathiazole Glucuronide, periplasmatic
   proton [periplasm] + Sulfathiazole Glucuronide [periplasm] → proton [cytosol] + Sulfathiazole Glucuronide [cytosol]

989. beta-glucuronidase reaction product export Sulfathiazole, periplasmatic
   Sulfathiazole [cytosol] → Sulfathiazole [periplasm]

990. Sulfathiazole diffusion extracellular to periplasm
   Sulfathiazole [extracellular space] ⇌ Sulfathiazole [periplasm]

991. Siroheme diffusion extracellular to periplasm
   Siroheme [extracellular space] ⇌ Siroheme [periplasm]

992. Siroheme transport via ABC system, periplasmatic
   ATP [cytosol] + Water [cytosol] + Siroheme [periplasm] → ADP [cytosol] + proton [cytosol] + hydrogenphosphate [cytosol] + Siroheme [cytosol]

993. simvastatin-acyl-glucuronide diffusion extracellular to periplasm
   simvastatin-acyl-glucuronide [extracellular space] ⇌ simvastatin-acyl-glucuronide [periplasm]

994. Glucuronate transport in via proton symport simvastatin-acyl-glucuronide, periplasmatic
   proton [periplasm] + simvastatin-acyl-glucuronide [periplasm] → proton [cytosol] + simvastatin-acyl-glucuronide [cytosol]

995. 2-Sulfamoylacetylphenol Glucuronide diffusion extracellular to periplasm
   2-Sulfamoylacetylphenol Glucuronide [extracellular space] ⇌ 2-Sulfamoylacetylphenol Glucuronide [periplasm]

996. Glucuronate transport in via proton symport 2-Sulfamoylacetylphenol Glucuronide, periplasmatic
   proton [periplasm] + 2-Sulfamoylacetylphenol Glucuronide [periplasm] → proton [cytosol] + 2-Sulfamoylacetylphenol Glucuronide [cytosol]

997. beta-glucuronidase reaction product export 2-Sulfamoylacetylphenol, periplasmatic
   2-Sulfamoylacetylphenol [cytosol] → 2-Sulfamoylacetylphenol [periplasm]

998. 2-Sulfamoylacetylphenol diffusion extracellular to periplasm
   2-Sulfamoylacetylphenol [extracellular space] ⇌ 2-Sulfamoylacetylphenol [periplasm]

999. beta-glucuronidase reaction product export simvastatin dihydroxy acid form, periplasmatic
   simvastatin dihydroxy acid form [cytosol] → simvastatin dihydroxy acid form [periplasm]

1000. simvastatin dihydroxy acid form diffusion extracellular to periplasm
   simvastatin dihydroxy acid form [extracellular space] ⇌ simvastatin dihydroxy acid form [periplasm]

1001. SN38 glucuronide diffusion extracellular to periplasm
   SN38 glucuronide [extracellular space] ⇌ SN38 glucuronide [periplasm]

1002. Glucuronate transport in via proton symport SN38 glucuronide, periplasmatic
   proton [periplasm] + SN38 glucuronide [periplasm] → proton [cytosol] + SN38 glucuronide [cytosol]

1003. beta-glucuronidase reaction product export SN-38 (active metabolite of irinotecan), periplasmatic
   SN-38 [cytosol] → SN-38 [periplasm]

1004. SN-38 diffusion extracellular to periplasm
   SN-38 [extracellular space] ⇌ SN-38 [periplasm]

1005. sulfate diffusion extracellular to periplasm
   sulfate [extracellular space] ⇌ sulfate [periplasm]

1006. sulfate transport in via proton symport, periplasmatic
   proton [periplasm] + sulfate [periplasm] ⇌ proton [cytosol] + sulfate [cytosol]

1007. sulfate transport via ABC system, periplasmatic, EC 3.6.3.25
   ATP [cytosol] + Water [cytosol] + sulfate [periplasm] → ADP [cytosol] + proton [cytosol] + hydrogenphosphate [cytosol] + sulfate [cytosol]

1008. Spermidine diffusion extracellular to periplasm
   Spermidine [extracellular space] ⇌ Spermidine [periplasm]

1009. spermidine transport via ABC system, periplasmatic, EC 3.6.3.31
   ATP [cytosol] + Water [cytosol] + Spermidine [periplasm] → ADP [cytosol] + proton [cytosol] + hydrogenphosphate [cytosol] + Spermidine [cytosol]

1010. Sulfinpyrazone Glucuronide diffusion extracellular to periplasm
   Sulfinpyrazone Glucuronide [extracellular space] ⇌ Sulfinpyrazone Glucuronide [periplasm]

1011. Glucuronate transport in via proton symport Sulfinpyrazone Glucuronide, periplasmatic
   proton [periplasm] + Sulfinpyrazone Glucuronide [periplasm] → proton [cytosol] + Sulfinpyrazone Glucuronide [cytosol]

1012. Sulfinpyrazone Sulfone Glucuronide diffusion extracellular to periplasm
   Sulfinpyrazone Sulfone Glucuronide [extracellular space] ⇌ Sulfinpyrazone Sulfone Glucuronide [periplasm]

1013. Glucuronate transport in via proton symport Sulfinpyrazone Sulfone Glucuronide, periplasmatic
   proton [periplasm] + Sulfinpyrazone Sulfone Glucuronide [periplasm] → proton [cytosol] + Sulfinpyrazone Sulfone Glucuronide [cytosol]

1014. beta-glucuronidase reaction product export Sulfinpyrazone Sulfone, periplasmatic
   Sulfinpyrazone Sulfone [cytosol] → Sulfinpyrazone Sulfone [periplasm]

1015. Sulfinpyrazone Sulfone diffusion extracellular to periplasm
   Sulfinpyrazone Sulfone [extracellular space] ⇌ Sulfinpyrazone Sulfone [periplasm]

1016. beta-glucuronidase reaction product export Sulfinpyrazone, periplasmatic
   Sulfinpyrazone [cytosol] → Sulfinpyrazone [periplasm]

1017. Sulfinpyrazone diffusion extracellular to periplasm
   Sulfinpyrazone [extracellular space] ⇌ Sulfinpyrazone [periplasm]

1018. Sitagliptin M3 (Ether Glucuronide Conjugate Of A Hydroxylated Derivative) diffusion extracellular to periplasm
   Sitagliptin M3 (Ether Glucuronide Conjugate Of A Hydroxylated Derivative) [extracellular space] ⇌ Sitagliptin M3 (Ether Glucuronide Conjugate Of A Hydroxylated Derivative) [periplasm]

1019. Glucuronate transport in via proton symport Sitagliptin M3 (Ether Glucuronide Conjugate Of A Hydroxylated Derivative), periplasm... <Preview truncated at 128 characters>
   proton [periplasm] + Sitagliptin M3 (Ether Glucuronide Conjugate Of A Hydroxylated Derivative) [periplasm] → proton [cytosol] + Sitagliptin M3 (Ether Glucuronide Conjugate Of A Hydroxylated Derivative) [cytosol]

1020. Sitagliptin M4 (N-Carbomyl Glucuronide Conjugate) diffusion extracellular to periplasm
   Sitagliptin M4 (N-Carbomyl Glucuronide Conjugate) [extracellular space] ⇌ Sitagliptin M4 (N-Carbomyl Glucuronide Conjugate) [periplasm]

1021. Glucuronate transport in via proton symport Sitagliptin M4 (N-Carbomyl Glucuronide Conjugate), periplasmatic
   proton [periplasm] + Sitagliptin M4 (N-Carbomyl Glucuronide Conjugate) [periplasm] → proton [cytosol] + Sitagliptin M4 (N-Carbomyl Glucuronide Conjugate) [cytosol]

1022. beta-glucuronidase reaction product export Sitagliptin, periplasmatic
   Sitagliptin [cytosol] → Sitagliptin [periplasm]

1023. Sitagliptin diffusion extracellular to periplasm
   Sitagliptin [extracellular space] ⇌ Sitagliptin [periplasm]

1024. Stachyose diffusion extracellular to periplasm
   Stachyose [extracellular space] ⇌ Stachyose [periplasm]

1025. stachyose transport via ABC system (import), periplasmatic
   ATP [cytosol] + Water [cytosol] + Stachyose [periplasm] → ADP [cytosol] + proton [cytosol] + hydrogenphosphate [cytosol] + Stachyose [cytosol]

1026. Sucrose diffusion extracellular to periplasm
   Sucrose [extracellular space] ⇌ Sucrose [periplasm]

1027. sucrose transport via PEP:Pyr PTS, periplasmatic
   Phosphoenolpyruvate [cytosol] + Sucrose [periplasm] → Pyruvate [cytosol] + Sucrose 6-phosphate [cytosol]

1028. sulfoacetate diffusion extracellular to periplasm
   sulfoacetate [extracellular space] ⇌ sulfoacetate [periplasm]

1029. sulfoacetate transport via ABC system, periplasmatic
   ATP [cytosol] + Water [cytosol] + sulfoacetate [periplasm] → ADP [cytosol] + proton [cytosol] + hydrogenphosphate [cytosol] + sulfoacetate [cytosol]

1030. S-4-Hydroxywarfarin Glucuronate diffusion extracellular to periplasm
   S-4-Hydroxywarfarin Glucuronate [extracellular space] ⇌ S-4-Hydroxywarfarin Glucuronate [periplasm]

1031. Glucuronate transport in via proton symport S-4-Hydroxywarfarin Glucuronate, periplasmatic
   S-4-Hydroxywarfarin Glucuronate [periplasm] + proton [periplasm] → S-4-Hydroxywarfarin Glucuronate [cytosol] + proton [cytosol]

1032. beta-glucuronidase reaction product export S-4-Hydroxywarfarin, periplasmatic
   S-4-Hydroxywarfarin [cytosol] → S-4-Hydroxywarfarin [periplasm]

1033. S-4-Hydroxywarfarin diffusion extracellular to periplasm
   S-4-Hydroxywarfarin [extracellular space] ⇌ S-4-Hydroxywarfarin [periplasm]

1034. S-6-Hydroxywarfarin Glucuronate diffusion extracellular to periplasm
   S-6-Hydroxywarfarin Glucuronate [extracellular space] ⇌ S-6-Hydroxywarfarin Glucuronate [periplasm]

1035. Glucuronate transport in via proton symport S-6-Hydroxywarfarin Glucuronate, periplasmatic
   S-6-Hydroxywarfarin Glucuronate [periplasm] + proton [periplasm] → S-6-Hydroxywarfarin Glucuronate [cytosol] + proton [cytosol]

1036. beta-glucuronidase reaction product export S-6-Hydroxywarfarin, periplasmatic
   S-6-Hydroxywarfarin [cytosol] → S-6-Hydroxywarfarin [periplasm]

1037. S-6-Hydroxywarfarin diffusion extracellular to periplasm
   S-6-Hydroxywarfarin [extracellular space] ⇌ S-6-Hydroxywarfarin [periplasm]

1038. D-Tagaturonate diffusion extracellular to periplasm
   D-Tagaturonate [extracellular space] ⇌ D-Tagaturonate [periplasm]

1039. D-Tagaturonate transport via ABC system, periplasmatic
   ATP [cytosol] + Water [cytosol] + D-Tagaturonate [periplasm] → ADP [cytosol] + proton [cytosol] + hydrogenphosphate [cytosol] + D-Tagaturonate [cytosol]

1040. N-(2-Methyl-3-Chlorophenyl)-Anthranilic Acid diffusion extracellular to periplasm
   N-(2-Methyl-3-Chlorophenyl)-Anthranilic Acid [extracellular space] ⇌ N-(2-Methyl-3-Chlorophenyl)-Anthranilic Acid [periplasm]

1041. Glucuronate transport in via proton symport N-(2-Methyl-3-Chlorophenyl)-Anthranilic Acid, periplasmatic
   proton [periplasm] + N-(2-Methyl-3-Chlorophenyl)-Anthranilic Acid [periplasm] → proton [cytosol] + N-(2-Methyl-3-Chlorophenyl)-Anthranilic Acid [cytosol]

1042. Taurine diffusion extracellular to periplasm
   Taurine [extracellular space] ⇌ Taurine [periplasm]

1043. taurine transport via ABC system, periplasmatic, EC 3.6.3.36
   ATP [cytosol] + Water [cytosol] + Taurine [periplasm] → ADP [cytosol] + proton [cytosol] + hydrogenphosphate [cytosol] + Taurine [cytosol]

1044. Taurocholate diffusion extracellular to periplasm
   taurocholate [extracellular space] ⇌ taurocholate [periplasm]

1045. taurochenodeoxycholate diffusion extracellular to periplasm
   taurochenodeoxycholate [extracellular space] ⇌ taurochenodeoxycholate [periplasm]

1046. Taurodeoxycholic acid diffusion extracellular to periplasm
   Taurodeoxycholic acid [extracellular space] ⇌ Taurodeoxycholic acid [periplasm]

1047. Troglitazone Glucuronide diffusion extracellular to periplasm
   Troglitazone Glucuronide [extracellular space] ⇌ Troglitazone Glucuronide [periplasm]

1048. Glucuronate transport in via proton symport Troglitazone Glucuronide, periplasmatic
   proton [periplasm] + Troglitazone Glucuronide [periplasm] → proton [cytosol] + Troglitazone Glucuronide [cytosol]

1049. beta-glucuronidase reaction product export Troglitazone, periplasmatic
   Troglitazone [cytosol] → Troglitazone [periplasm]

1050. Troglitazone diffusion extracellular to periplasm
   Troglitazone [extracellular space] ⇌ Troglitazone [periplasm]

1051. Tetrahydrofolate secretion, periplasmatic
   5,6,7,8-Tetrahydrofolate [cytosol] → 5,6,7,8-Tetrahydrofolate [periplasm]

1052. 5,6,7,8-Tetrahydrofolate diffusion extracellular to periplasm
   5,6,7,8-Tetrahydrofolate [extracellular space] ⇌ 5,6,7,8-Tetrahydrofolate [periplasm]

1053. Thiamin diffusion extracellular to periplasm
   Thiamin [extracellular space] ⇌ Thiamin [periplasm]

1054. thiamine transport via ABC system, periplasmatic
   ATP [cytosol] + Water [cytosol] + Thiamin [periplasm] → ADP [cytosol] + proton [cytosol] + hydrogenphosphate [cytosol] + Thiamin [cytosol]

1055. Thiamine export via diffusion, periplasmatic
   Thiamin [cytosol] → Thiamin [periplasm]

1056. L-threonine diffusion extracellular to periplasm
   L-threonine [extracellular space] ⇌ L-threonine [periplasm]

1057. L-threonine reversible transport via proton symport, periplasmatic
   proton [periplasm] + L-threonine [periplasm] ⇌ proton [cytosol] + L-threonine [cytosol]

1058. beta-glucuronidase reaction product export thiomethyl-sulphoxide-conjugate-acetaminophen, periplasmatic
   thiomethyl-sulphoxide-conjugate-acetaminophen [cytosol] → thiomethyl-sulphoxide-conjugate-acetaminophen [periplasm]

1059. thiomethyl-sulphoxide-conjugate-acetaminophen diffusion extracellular to periplasm
   thiomethyl-sulphoxide-conjugate-acetaminophen [extracellular space] ⇌ thiomethyl-sulphoxide-conjugate-acetaminophen [periplasm]

1060. Thymidine diffusion extracellular to periplasm
   Thymidine [extracellular space] ⇌ Thymidine [periplasm]

1061. Thymidine Transport in via Proton Symport Reversible, periplasmatic
   proton [periplasm] + Thymidine [periplasm] ⇌ proton [cytosol] + Thymidine [cytosol]

1062. Thymidine Transport in via Sodium Symport, periplasmatic
   Sodium [periplasm] + Thymidine [periplasm] → Sodium [cytosol] + Thymidine [cytosol]

1063. beta-glucuronidase reaction product export Tolfenamic Acid 1A, periplasmatic
   Tolfenamic Acid 1A [cytosol] → Tolfenamic Acid 1A [periplasm]

1064. Tolfenamic Acid 1A diffusion extracellular to periplasm
   Tolfenamic Acid 1A [extracellular space] ⇌ Tolfenamic Acid 1A [periplasm]

1065. beta-glucuronidase reaction product export Tolfenamic Acid 1B, periplasmatic
   Tolfenamic Acid 1B [cytosol] → Tolfenamic Acid 1B [periplasm]

1066. Tolfenamic Acid 1B diffusion extracellular to periplasm
   Tolfenamic Acid 1B [extracellular space] ⇌ Tolfenamic Acid 1B [periplasm]

1067. beta-glucuronidase reaction product export Tolfenamic Acid 1X, periplasmatic
   Tolfenamic Acid 1X [cytosol] → Tolfenamic Acid 1X [periplasm]

1068. Tolfenamic Acid 1X diffusion extracellular to periplasm
   Tolfenamic Acid 1X [extracellular space] ⇌ Tolfenamic Acid 1X [periplasm]

1069. beta-glucuronidase reaction product export Tolfenamic Acid 2A, periplasmatic
   Tolfenamic Acid 2A [cytosol] → Tolfenamic Acid 2A [periplasm]

1070. Tolfenamic Acid 2A diffusion extracellular to periplasm
   Tolfenamic Acid 2A [extracellular space] ⇌ Tolfenamic Acid 2A [periplasm]

1071. beta-glucuronidase reaction product export Tolfenamic Acid 2, periplasmatic
   Tolfenamic Acid 2 [cytosol] → Tolfenamic Acid 2 [periplasm]

1072. Tolfenamic Acid 2 diffusion extracellular to periplasm
   Tolfenamic Acid 2 [extracellular space] ⇌ Tolfenamic Acid 2 [periplasm]

1073. beta-glucuronidase reaction product export Tolfenamic Acid 3, periplasmatic
   Tolfenamic Acid 3 [cytosol] → Tolfenamic Acid 3 [periplasm]

1074. Tolfenamic Acid 3 diffusion extracellular to periplasm
   Tolfenamic Acid 3 [extracellular space] ⇌ Tolfenamic Acid 3 [periplasm]

1075. beta-glucuronidase reaction product export Tolfenamic Acid 4, periplasmatic
   Tolfenamic Acid 4 [cytosol] → Tolfenamic Acid 4 [periplasm]

1076. Tolfenamic Acid 4 diffusion extracellular to periplasm
   Tolfenamic Acid 4 [extracellular space] ⇌ Tolfenamic Acid 4 [periplasm]

1077. N-(2-Hydroxymethyl-3-Chlorophenyl)-Anthranilic Acid  diffusion extracellular to periplasm
   N-(2-Hydroxymethyl-3-Chlorophenyl)-Anthranilic Acid [extracellular space] ⇌ N-(2-Hydroxymethyl-3-Chlorophenyl)-Anthranilic Acid [periplasm]

1078. Glucuronate transport in via proton symport N-(2-Hydroxymethyl-3-Chlorophenyl)-Anthranilic Acid, periplasmatic
   proton [periplasm] + N-(2-Hydroxymethyl-3-Chlorophenyl)-Anthranilic Acid [periplasm] → proton [cytosol] + N-(2-Hydroxymethyl-3-Chlorophenyl)-Anthranilic Acid [cytosol]

1079. N-(2-Hydroxymethyl-3-Chloro-4-Hydroxyphenyl)-Anthranilic Acid  diffusion extracellular to periplasm
   N-(2-Hydroxymethyl-3-Chloro-4-Hydroxyphenyl)-Anthranilic Acid [extracellular space] ⇌ N-(2-Hydroxymethyl-3-Chloro-4-Hydroxyphenyl)-Anthranilic Acid [periplasm]

1080. Glucuronate transport in via proton symport N-(2-Hydroxymethyl-3-Chloro-4-Hydroxyphenyl)-Anthranilic Acid, periplasmatic
   proton [periplasm] + N-(2-Hydroxymethyl-3-Chloro-4-Hydroxyphenyl)-Anthranilic Acid [periplasm] → proton [cytosol] + N-(2-Hydroxymethyl-3-Chloro-4-Hydroxyphenyl)-Anthranilic Acid [cytosol]

1081. N-(2-Formyl-3-Chlorophenyl) Anthranilic Acid  diffusion extracellular to periplasm
   N-(2-Formyl-3-Chlorophenyl) Anthranilic Acid [extracellular space] ⇌ N-(2-Formyl-3-Chlorophenyl) Anthranilic Acid [periplasm]

1082. Glucuronate transport in via proton symport N-(2-Formyl-3-Chlorophenyl) Anthranilic Acid, periplasmatic
   proton [periplasm] + N-(2-Formyl-3-Chlorophenyl) Anthranilic Acid [periplasm] → proton [cytosol] + N-(2-Formyl-3-Chlorophenyl) Anthranilic Acid [cytosol]

1083. Tolfenamic Acid M4A diffusion extracellular to periplasm
   Tolfenamic Acid M4A [extracellular space] ⇌ Tolfenamic Acid M4A [periplasm]

1084. Glucuronate transport in via proton symport Tolfenamic Acid M4A, periplasmatic
   proton [periplasm] + Tolfenamic Acid M4A [periplasm] → proton [cytosol] + Tolfenamic Acid M4A [cytosol]

1085. N-(2-Methyl-3- Chloro-4-Hydroxyphenyl)-Anthranilic Acid  diffusion extracellular to periplasm
   N-(2-Methyl-3- Chloro-4-Hydroxyphenyl)-Anthranilic Acid [extracellular space] ⇌ N-(2-Methyl-3- Chloro-4-Hydroxyphenyl)-Anthranilic Acid [periplasm]

1086. Glucuronate transport in via proton symport N-(2-Methyl-3- Chloro-4-Hydroxyphenyl)-Anthranilic Acid, periplasmatic
   proton [periplasm] + N-(2-Methyl-3- Chloro-4-Hydroxyphenyl)-Anthranilic Acid [periplasm] → proton [cytosol] + N-(2-Methyl-3- Chloro-4-Hydroxyphenyl)-Anthranilic Acid [cytosol]

1087. Tolfenamic Acid M5A diffusion extracellular to periplasm
   Tolfenamic Acid M5A [extracellular space] ⇌ Tolfenamic Acid M5A [periplasm]

1088. Glucuronate transport in via proton symport Tolfenamic Acid M5A, periplasmatic
   proton [periplasm] + Tolfenamic Acid M5A [periplasm] → proton [cytosol] + Tolfenamic Acid M5A [cytosol]

1089. Tolfenamic Acid M5B diffusion extracellular to periplasm
   Tolfenamic Acid M5B [extracellular space] ⇌ Tolfenamic Acid M5B [periplasm]

1090. Glucuronate transport in via proton symport Tolfenamic Acid M5B, periplasmatic
   proton [periplasm] + Tolfenamic Acid M5B [periplasm] → proton [cytosol] + Tolfenamic Acid M5B [cytosol]

1091. N-(2-Methyl-3-Chloro-5-Hydroxyphenyl)-Anthranilic Acid  diffusion extracellular to periplasm
   N-(2-Methyl-3-Chloro-5-Hydroxyphenyl)-Anthranilic Acid [extracellular space] ⇌ N-(2-Methyl-3-Chloro-5-Hydroxyphenyl)-Anthranilic Acid [periplasm]

1092. Glucuronate transport in via proton symport N-(2-Methyl-3-Chloro-5-Hydroxyphenyl)-Anthranilic Acid, periplasmatic
   proton [periplasm] + N-(2-Methyl-3-Chloro-5-Hydroxyphenyl)-Anthranilic Acid [periplasm] → proton [cytosol] + N-(2-Methyl-3-Chloro-5-Hydroxyphenyl)-Anthranilic Acid [cytosol]

1093. beta-glucuronidase reaction product export N-(2-Methyl-3-Chloro-5-Hydroxyphenyl)-Anthranilic Acid, periplasmatic
   N-(2-Methyl-3-Chloro-5-Hydroxyphenyl)-Anthranilic Acid [cytosol] → N-(2-Methyl-3-Chloro-5-Hydroxyphenyl)-Anthranilic Acid [periplasm]

1094. N-(2-Carboxy-3-Chlorophenyl)-Anthranilic Acid  diffusion extracellular to periplasm
   N-(2-Carboxy-3-Chlorophenyl)-Anthranilic Acid [extracellular space] ⇌ N-(2-Carboxy-3-Chlorophenyl)-Anthranilic Acid [periplasm]

1095. Glucuronate transport in via proton symport N-(2-Carboxy-3-Chlorophenyl)-Anthranilic Acid, periplasmatic
   proton [periplasm] + N-(2-Carboxy-3-Chlorophenyl)-Anthranilic Acid [periplasm] → proton [cytosol] + N-(2-Carboxy-3-Chlorophenyl)-Anthranilic Acid [cytosol]

1096. N-(2-Methyl-3-Chloro-4-Metoxyphenyl)-Anthranilic Acid  diffusion extracellular to periplasm
   N-(2-Methyl-3-Chloro-4-Metoxyphenyl)-Anthranilic Acid [extracellular space] ⇌ N-(2-Methyl-3-Chloro-4-Metoxyphenyl)-Anthranilic Acid [periplasm]

1097. Glucuronate transport in via proton symport N-(2-Methyl-3-Chloro-4-Metoxyphenyl)-Anthranilic Acid, periplasmatic
   proton [periplasm] + N-(2-Methyl-3-Chloro-4-Metoxyphenyl)-Anthranilic Acid [periplasm] → proton [cytosol] + N-(2-Methyl-3-Chloro-4-Metoxyphenyl)-Anthranilic Acid [cytosol]

1098. beta-glucuronidase reaction product export Tolfenamic Acid, periplasmatic
   Tolfenamic Acid [cytosol] → Tolfenamic Acid [periplasm]

1099. Tolfenamic Acid diffusion extracellular to periplasm
   Tolfenamic Acid [extracellular space] ⇌ Tolfenamic Acid [periplasm]

1100. Telmisartan Glucuronide diffusion extracellular to periplasm
   Telmisartan Glucuronide [extracellular space] ⇌ Telmisartan Glucuronide [periplasm]

1101. Glucuronate transport in via proton symport Telmisartan Glucuronide, periplasmatic
   proton [periplasm] + Telmisartan Glucuronide [periplasm] → proton [cytosol] + Telmisartan Glucuronide [cytosol]

1102. beta-glucuronidase reaction product export Telmisartan, periplasmatic
   Telmisartan [cytosol] → Telmisartan [periplasm]

1103. Telmisartan diffusion extracellular to periplasm
   Telmisartan [extracellular space] ⇌ Telmisartan [periplasm]

1104. beta-glucuronidase reaction product export thiomethyl-conjugate-acetaminophen, periplasmatic
   thiomethyl-conjugate-acetaminophen [cytosol] → thiomethyl-conjugate-acetaminophen [periplasm]

1105. thiomethyl-conjugate-acetaminophen diffusion extracellular to periplasm
   thiomethyl-conjugate-acetaminophen [extracellular space] ⇌ thiomethyl-conjugate-acetaminophen [periplasm]

1106. Trimethylamine N-oxide diffusion extracellular to periplasm
   Trimethylamine N-oxide [extracellular space] ⇌ Trimethylamine N-oxide [periplasm]

1107. trimethylamine diffusion extracellular to periplasm
   trimethylamine [extracellular space] ⇌ trimethylamine [periplasm]

1108. Tolcapone N-Acetyl Amino Glucuronide diffusion extracellular to periplasm
   Tolcapone N-Acetyl Amino Glucuronide [extracellular space] ⇌ Tolcapone N-Acetyl Amino Glucuronide [periplasm]

1109. Glucuronate transport in via proton symport Tolcapone N-Acetyl Amino Glucuronide, periplasmatic
   proton [periplasm] + Tolcapone N-Acetyl Amino Glucuronide [periplasm] → proton [cytosol] + Tolcapone N-Acetyl Amino Glucuronide [cytosol]

1110. beta-glucuronidase reaction product export Tolcapone N-Acetyl Amino Metabolite, periplasmatic
   Tolcapone N-Acetyl Amino Metabolite [cytosol] → Tolcapone N-Acetyl Amino Metabolite [periplasm]

1111. Tolcapone N-Acetyl Amino Metabolite diffusion extracellular to periplasm
   Tolcapone N-Acetyl Amino Metabolite [extracellular space] ⇌ Tolcapone N-Acetyl Amino Metabolite [periplasm]

1112. Tolcapone Amine Glucuronide diffusion extracellular to periplasm
   Tolcapone Amine Glucuronide [extracellular space] ⇌ Tolcapone Amine Glucuronide [periplasm]

1113. Glucuronate transport in via proton symport Tolcapone Amine Glucuronide, periplasmatic
   proton [periplasm] + Tolcapone Amine Glucuronide [periplasm] → proton [cytosol] + Tolcapone Amine Glucuronide [cytosol]

1114. beta-glucuronidase reaction product export Tolcapone Amine Derivative, periplasmatic
   Tolcapone Amine Derivative [cytosol] → Tolcapone Amine Derivative [periplasm]

1115. Tolcapone Amine Derivative diffusion extracellular to periplasm
   Tolcapone Amine Derivative [extracellular space] ⇌ Tolcapone Amine Derivative [periplasm]

1116. Tolcapone 3-Beta-D-Glucuronide diffusion extracellular to periplasm
   Tolcapone 3-Beta-D-Glucuronide [extracellular space] ⇌ Tolcapone 3-Beta-D-Glucuronide [periplasm]

1117. Glucuronate transport in via proton symport Tolcapone 3-Beta-D-Glucuronide, periplasmatic
   proton [periplasm] + Tolcapone 3-Beta-D-Glucuronide [periplasm] → proton [cytosol] + Tolcapone 3-Beta-D-Glucuronide [cytosol]

1118. beta-glucuronidase reaction product export Tolcapone?Ñ?è, periplasmatic
   Tolcapone [cytosol] → Tolcapone [periplasm]

1119. Tolcapone?Ñ?è diffusion extracellular to periplasm
   Tolcapone [extracellular space] ⇌ Tolcapone [periplasm]

1120. beta-glucuronidase reaction product export Tempol Hydroxylamine, periplasmatic
   Tempol Hydroxylamine [cytosol] → Tempol Hydroxylamine [periplasm]

1121. Tempol Hydroxylamine diffusion extracellular to periplasm
   Tempol Hydroxylamine [extracellular space] ⇌ Tempol Hydroxylamine [periplasm]

1122. Tempol 1-O-Glucuronide And 4-O-Glucoside diffusion extracellular to periplasm
   Tempol 1-O-Glucuronide And 4-O-Glucoside [extracellular space] ⇌ Tempol 1-O-Glucuronide And 4-O-Glucoside [periplasm]

1123. Glucuronate transport in via proton symport Tempol 1-O-Glucuronide And 4-O-Glucoside, periplasmatic
   proton [periplasm] + Tempol 1-O-Glucuronide And 4-O-Glucoside [periplasm] → proton [cytosol] + Tempol 1-O-Glucuronide And 4-O-Glucoside [cytosol]

1124. Tempol 4-O-Glucuronide diffusion extracellular to periplasm
   Tempol 4-O-Glucuronide [extracellular space] ⇌ Tempol 4-O-Glucuronide [periplasm]

1125. Glucuronate transport in via proton symport Tempol 4-O-Glucuronide, periplasmatic
   proton [periplasm] + Tempol 4-O-Glucuronide [periplasm] → proton [cytosol] + Tempol 4-O-Glucuronide [cytosol]

1126. beta-glucuronidase reaction product export Tempol 4-O-Glucoside, periplasmatic
   Tempol 4-O-Glucoside [cytosol] → Tempol 4-O-Glucoside [periplasm]

1127. Tempol 4-O-Glucoside diffusion extracellular to periplasm
   Tempol 4-O-Glucoside [extracellular space] ⇌ Tempol 4-O-Glucoside [periplasm]

1128. Trehalose diffusion extracellular to periplasm
   Trehalose [extracellular space] ⇌ Trehalose [periplasm]

1129. trehalose transport via PEP:Pyr PTS, periplasmatic, EC 2.7.1.69
   Phosphoenolpyruvate [cytosol] + Trehalose [periplasm] → Pyruvate [cytosol] + alpha,alpha-Trehalose 6-phosphate [cytosol]

1130. L-tryptophan diffusion extracellular to periplasm
   L-tryptophan [extracellular space] ⇌ L-tryptophan [periplasm]

1131. L-tryptophan reversible transport via proton symport, periplasmatic
   proton [periplasm] + L-tryptophan [periplasm] ⇌ proton [cytosol] + L-tryptophan [cytosol]

1132. thiomethyl-sulphoxide-acetaminophen-glucuronide diffusion extracellular to periplasm
   thiomethyl-sulphoxide-acetaminophen-glucuronide [extracellular space] ⇌ thiomethyl-sulphoxide-acetaminophen-glucuronide [periplasm]

1133. Glucuronate transport in via proton symport thiomethyl-sulphoxide-acetaminophen-glucuronide, periplasmatic
   proton [periplasm] + thiomethyl-sulphoxide-acetaminophen-glucuronide [periplasm] → proton [cytosol] + thiomethyl-sulphoxide-acetaminophen-glucuronide [cytosol]

1134. thiosulfate(2-) diffusion extracellular to periplasm
   thiosulfate(2-) [extracellular space] ⇌ thiosulfate(2-) [periplasm]

1135. thiosulfate transport via ABC system, periplasmatic, EC 3.6.3.25
   ATP [cytosol] + Water [cytosol] + thiosulfate(2-) [periplasm] → ADP [cytosol] + proton [cytosol] + hydrogenphosphate [cytosol] + thiosulfate(2-) [cytosol]

1136. tetradecanoate (n-C14:0) diffusion extracellular to periplasm
   tetradecanoate (n-C14:0) [extracellular space] ⇌ tetradecanoate (n-C14:0) [periplasm]

1137. Tetradecanoate transport via proton symport, periplasmatic
   proton [periplasm] + tetradecanoate (n-C14:0) [periplasm] → proton [cytosol] + tetradecanoate (n-C14:0) [cytosol]

1138. L-tyrosine diffusion extracellular to periplasm
   L-tyrosine [extracellular space] ⇌ L-tyrosine [periplasm]

1139. L-tyrosine reversible transport via proton symport, periplasmatic
   proton [periplasm] + L-tyrosine [periplasm] ⇌ proton [cytosol] + L-tyrosine [cytosol]

1140. uracil diffusion extracellular to periplasm
   uracil [extracellular space] ⇌ uracil [periplasm]

1141. uracil transport in via proton symport, periplasmatic
   proton [periplasm] + uracil [periplasm] → proton [cytosol] + uracil [cytosol]

1142. Uridine diffusion extracellular to periplasm
   Uridine [extracellular space] ⇌ Uridine [periplasm]

1143. Uridine Transport in via Proton Symport Reversible, periplasmatic
   proton [periplasm] + Uridine [periplasm] ⇌ proton [cytosol] + Uridine [cytosol]

1144. Uridine Transport in via Sodium Symport, periplasmatic
   Sodium [periplasm] + Uridine [periplasm] → Sodium [cytosol] + Uridine [cytosol]

1145. L-valine diffusion extracellular to periplasm
   L-valine [extracellular space] ⇌ L-valine [periplasm]

1146. L-valine transport via ABC system, periplasmatic
   ATP [cytosol] + Water [cytosol] + L-valine [periplasm] → ADP [cytosol] + proton [cytosol] + hydrogenphosphate [cytosol] + L-valine [cytosol]

1147. L-valine reversible transport via proton symport, periplasmatic
   proton [periplasm] + L-valine [periplasm] ⇌ proton [cytosol] + L-valine [cytosol]

1148. L-Valine Transport in via Sodium Symport, periplasmatic
   Sodium [periplasm] + L-valine [periplasm] → Sodium [cytosol] + L-valine [cytosol]

1149. Xanthine diffusion extracellular to periplasm
   Xanthine [extracellular space] ⇌ Xanthine [periplasm]

1150. xanthine transport in via proton symport, periplasmatic
   proton [periplasm] + Xanthine [periplasm] → proton [cytosol] + Xanthine [cytosol]

1151. aldehydo-D-xylose diffusion extracellular to periplasm
   aldehydo-D-xylose [extracellular space] ⇌ aldehydo-D-xylose [periplasm]

1152. D-xylose transport via ABC system, periplasmatic
   ATP [cytosol] + Water [cytosol] + aldehydo-D-xylose [periplasm] → ADP [cytosol] + proton [cytosol] + hydrogenphosphate [cytosol] + aldehydo-D-xylose [cytosol]

1153. D-Xylose Reversible Transport, periplasmatic
   aldehydo-D-xylose [periplasm] ⇌ aldehydo-D-xylose [cytosol]